Gut microbiome atlas model msp_0244: D-Alanine metabolism
Organism: [Ruminococcus] sp. CAG:60 / Blautia sp. 2789STDY5608836 (metagenomic species pangenome msp_0244)
3 reactions.
The model file names no subsystems; reactions are grouped by the subsystem or pathway that their identifiers have in BiGG, VMH, KEGG or MetaCyc, so a group may be only a fragment of its pathway.

1. L-Alanine racemase (rxn00283), EC 5.1.1.1
   L-Alanine ⇌ D-Alanine  (cytosol)

2. D-Alanine:2-oxoglutarate aminotransferase (rxn00849), EC 2.6.1.21
   2-Oxoglutarate + D-Alanine ⇌ Pyruvate + D-Glutamate  (cytosol)

3. D-AlanineD-Alanine ligase (ADP-forming) (rxn00851), EC 6.3.2.4
   ATP + 2 D-Alanine → ADP + Phosphate + H+ + Ala-Ala  (cytosol)